Roseibium_suaedae (AuReMe/HoloInteract): gluconeogenesis I
Organism: Roseibium suaedae
10 reactions and 10 genes.

1. phosphopyruvate hydratase (2PGADEHYDRAT-RXN)
   2-phospho-D-glycerate <=> phosphoenolpyruvate + H2O  (cytosol)
   Genes: BUA94_RS14035

2. phosphoenolpyruvate carboxykinase (PEPCARBOXYKIN-RXN)
   oxaloacetate + ATP <=> CO2 + phosphoenolpyruvate + ADP  (cytosol)
   Genes: BUA94_RS01010

3. phosphoglycerate mutase (3PGAREARR-RXN)
   2-phospho-D-glycerate <=> 3-phospho-D-glycerate  (cytosol)
   Genes: BUA94_RS00670

4. phosphoglycerate kinase (PHOSGLYPHOS-RXN)
   3-phospho-D-glycerate + ATP <=> 3-phospho-D-glyceroyl phosphate + ADP  (cytosol)
   Genes: BUA94_RS13025

5. type I glyceraldehyde-3-phosphate dehydrogenase (GAPOXNPHOSPHN-RXN)
   D-glyceraldehyde 3-phosphate + phosphate + NAD+ <=> H+ + 3-phospho-D-glyceroyl phosphate + NADH  (cytosol)
   Genes: BUA94_RS13015

6. fructose-bisphosphate aldolase class II (F16ALDOLASE-RXN)
   β-D-fructofuranose 1,6-bisphosphate <=> D-glyceraldehyde 3-phosphate + glycerone phosphate  (cytosol)
   Genes: BUA94_RS13030

7. triose-phosphate isomerase (TRIOSEPISOMERIZATION-RXN)
   D-glyceraldehyde 3-phosphate <=> glycerone phosphate  (cytosol)
   Genes: BUA94_RS14995

8. class II fructose-bisphosphatase (F16BDEPHOS-RXN)
   β-D-fructofuranose 1,6-bisphosphate + H2O => β-D-fructofuranose 6-phosphate + phosphate  (cytosol)
   Genes: BUA94_RS07055

9. glucose-6-phosphate isomerase (PGLUCISOM-RXN)
   α-D-glucose 6-phosphate <=> β-D-fructofuranose 6-phosphate  (cytosol)
   Genes: BUA94_RS09945

10. malate dehydrogenase (MALATE-DEH-RXN)
   (S)-malate + NAD+ <=> oxaloacetate + NADH + H+  (cytosol)
   Genes: BUA94_RS00875

Genes: BUA94_RS14035, BUA94_RS00670, BUA94_RS13030, BUA94_RS07055, BUA94_RS13015, BUA94_RS00875, BUA94_RS01010, BUA94_RS09945, BUA94_RS13025, BUA94_RS14995